A KEGG organism pathway
Organism: Staphylococcus aureus subsp. aureus 55/2053 (Prokaryotes > Bacteria > Bacilli > Staphylococcus)
Genes are placed on KEGG's reference pathway by orthology. The organism may not use every step.

Reactions
* L-Selenocysteine => L-Alanine + Hydrogen selenide. L-Selenocysteine + Reduced acceptor <=> Hydrogen selenide + L-Alanine + Acceptor (R03599, EC 4.4.1.16). Catalysed by cysteine desulfurase / selenocysteine lyase: SAAG_01267.
* L-Selenocysteine => L-Selenocystathionine. O-Phosphorylhomoserine + L-Selenocysteine <=> L-Selenocystathionine + Orthophosphate (R04944, EC 2.5.1.48). Catalysed by cystathionine gamma-synthase: SAAG_00847.
* L-Selenocystathionine => Selenohomocysteine. L-Selenocystathionine + H2O <=> Selenohomocysteine + Ammonia + Pyruvate (R04941, EC 4.4.1.13). Catalysed by cysteine-S-conjugate beta-lyase: SAAG_00846.
* Selenohomocysteine => L-Selenomethionine. Selenohomocysteine + 5-Methyltetrahydropteroyltri-L-glutamate <=> L-Selenomethionine + Tetrahydropteroyltri-L-glutamate (R09365, EC 2.1.1.13, 2.1.1.14). Catalysed by 5-methyltetrahydropteroyltriglutamate--homocysteine methyltransferase: SAAG_00844; methionine synthase / methylenetetrahydrofolate reductase (NADH): SAAG_00845.
* L-Selenocysteine => L-Selenocystathionine. O-Succinyl-L-homoserine + L-Selenocysteine <=> L-Selenocystathionine + Succinate (R04946, EC 2.5.1.48). Catalysed by cystathionine gamma-synthase: SAAG_00847.
* Selenite => Hydrogen selenide. Hydrogen selenide + 3 NADP+ + 3 H2O <=> Selenite + 3 NADPH + 5 H+ (R03596, EC 1.8.1.9). Catalysed by thioredoxin reductase (NADPH): SAAG_01188.
* Methylselenic acid => Methaneselenol. 2 NADPH + 2 H+ + Methylselenic acid <=> 2 NADP+ + 2 H2O + Methaneselenol (R09372, EC 1.8.1.9). Catalysed by thioredoxin reductase (NADPH): SAAG_01188.

This pathway is Selenocompound metabolism - Staphylococcus aureus subsp. aureus 55/2053.
KEGG pathway saua00450
Class: Metabolism > Metabolism of other amino acids
